Exchange and demand reactions in an organism or community that the file does not name
Subsystem of Model Exported from COBRA Toolbox (pwendering/COMMIT), a genome-scale metabolic model of an organism or community that the file does not name. It holds 76 reactions.

Boundary reactions, cytosol, leaves the system: Biomass.
Boundary reactions, extracellular space, both ways: H2O; PPi; D-Glucose; Mn2+; Zinc; Cu2+; Calcium; Sulfur; Chloride; Co2+; Potassium; Magnesium; Fe2+; L-Asparagine; Sulfate.
Boundary reactions, extracellular space, leaves the system: MNXM1063; Carbon monoxide; L-Proline; MNXM132; MNXM138; CO2; MNXM146119; L-Idonate; L alanylglycine; Uracil; Ammonium; Propionate (n-C3:0); Maltose; MNXM195; Fe3+; H+; Hypoxanthine; MNXM2356; D-Ribose; Succinate; Acetate; MNXM280; MNXM301; MNXM310; MNXM311; MNXM322; L-Alanine; D-Gluconate; MNXM356; D-Galactose; MNXM39; MNXM458; MNXM477; MNXM493; O2; 2-Dehydro-D-gluconate; Maltotriose; MNXM6272; Glycerol 3-phosphate; Amylotriose; Acetaldehyde; Cytosine; MNXM770; MNXM789; ala L glu L; D-Mannose 1-phosphate; Trehalose; L-Glutamate; Hydrogen sulfide; Glycerol; Ornithine; Fumarate; MNXM97048; Phosphate; Fe2+; L-Asparagine; Pyruvate; Sulfate; L-Arginine; L-Lysine.